Starch and sucrose metabolism in Haemophilus influenzae R2846
Subsystem of 262727.7 (emmamglass/PATHGENN), a genome-scale metabolic model of Haemophilus influenzae R2846. It holds 9 reactions and 10 genes.
The model file names no subsystems; reactions are grouped by the subsystem or pathway that their identifiers have in BiGG, VMH, KEGG or MetaCyc, so a group may be only a fragment of its pathway.
The model names genes by KEGG entries, such as mgk:FSB76_05380. These are probably homologs, not this organism's own genes.

- beta-D-Glucose 1-phosphate <-> beta-D-Glucose 6-phosphate in the cytosol. beta-D-Glucose 1-phosphate 1,6-phosphomutase (EC 5.4.2.6), encoded by mgk:FSB76_05380.
- Glucose-1-phosphate + ATP -> ADPglucose + PPi in the cytosol. Adenosine Diphosphate Glucose Pyrophosphorylase (EC 2.7.7.27), encoded by hip:CGSHiEE_04325.
- UDPglucuronate <-> UDPgalacturonate in the cytosol. UDP glucuronic epimerase (EC 5.1.3.6), encoded by deo:CAY53_10930.
- 6-Phosphosucrose + H2O -> Sucrose + Phosphate in the cytosol. Sucrose-Phosphatase (EC 3.1.3.24), encoded by nhl:Nhal_2558.
- Amylose + Glucose-1-phosphate <-> Starch + Phosphate in the cytosol. 1,4-alpha-D-Glucan:orthophosphate alpha-D-glucosyltransferase (EC 2.4.1.1), encoded by hie:R2846_0835 or hip:CGSHiEE_04320 or hie:R2846_0840.
- D-Glucoside + H2O <-> ROH + D-Glucose in the cytosol. D-Glucoside glucohydrolase (EC 3.2.1.21), encoded by now:GBF35_11770 or noa:BKM31_32915.
- CELB + H2O <-> 2 beta-D-Glucose in the cytosol. Cellobiose Glucohydrolase (EC 3.2.1.21), encoded by now:GBF35_11770 or noa:BKM31_32915.
- TRHL + Protein N-pros-phosphohistidine <-> Trehalose 6-phosphate + Protein histidine in the cytosol. rxn11965 (EC 2.7.1.69), encoded by hiq:CGSHiGG_02305.
- Maltose + Protein N-pros-phosphohistidine <-> maltose-6-phosphate + Protein histidine in the cytosol. Protein-N(pai)-phosphohistidine:sugar N(pai)-phosphotransferase (EC 2.7.1.69), encoded by hiq:CGSHiGG_02305.

Genes: mgk:FSB76_05380, hip:CGSHiEE_04325, deo:CAY53_10930, nhl:Nhal_2558, hie:R2846_0835, hip:CGSHiEE_04320, hie:R2846_0840, now:GBF35_11770, noa:BKM31_32915, hiq:CGSHiGG_02305